A KEGG organism pathway
Organism: Paenibacillus hunanensis (Prokaryotes > Bacteria > Bacilli > Paenibacillus)
The steps and any description are KEGG's general ones. This genome's genes are matched to them by orthology.

[Reaction sequence 1]
1. D-Fructose 6-phosphate => D-Glucosamine 6-phosphate. L-Glutamine + D-Fructose 6-phosphate <=> L-Glutamate + D-Glucosamine 6-phosphate (R00768, EC 2.6.1.16). Catalysed by glutamine---fructose-6-phosphate transaminase (isomerizing): glmS (SK066_20040).
2. D-Glucosamine 6-phosphate => alpha-D-Glucosamine 1-phosphate. alpha-D-Glucosamine 1-phosphate <=> D-Glucosamine 6-phosphate (R02060, EC 5.4.2.10). Catalysed by phosphoglucosamine mutase: glmM (SK066_20045).
3. alpha-D-Glucosamine 1-phosphate => N-Acetyl-alpha-D-glucosamine 1-phosphate. Acetyl-CoA + alpha-D-Glucosamine 1-phosphate <=> CoA + N-Acetyl-alpha-D-glucosamine 1-phosphate (R05332, EC 2.3.1.157). Catalysed by bifunctional UDP-N-acetylglucosamine pyrophosphorylase / glucosamine-1-phosphate N-acetyltransferase: glmU (SK066_00170).
4. N-Acetyl-alpha-D-glucosamine 1-phosphate => UDP-N-acetyl-alpha-D-glucosamine. UTP + N-Acetyl-alpha-D-glucosamine 1-phosphate <=> Diphosphate + UDP-N-acetyl-alpha-D-glucosamine (R00416, EC 2.7.7.23). Catalysed by bifunctional UDP-N-acetylglucosamine pyrophosphorylase / glucosamine-1-phosphate N-acetyltransferase: glmU.
5. UDP-N-acetyl-alpha-D-glucosamine => UDP-N-acetyl-3-(1-carboxyvinyl)-D-glucosamine. Phosphoenolpyruvate + UDP-N-acetyl-alpha-D-glucosamine <=> UDP-N-acetyl-3-(1-carboxyvinyl)-D-glucosamine + Orthophosphate (R00660, EC 2.5.1.7). Catalysed by UDP-N-acetylglucosamine 1-carboxyvinyltransferase: SK066_00490, murA (SK066_03225).
6. UDP-N-acetyl-3-(1-carboxyvinyl)-D-glucosamine => UDP-N-acetylmuramate. UDP-N-acetylmuramate + NAD+ <=> UDP-N-acetyl-3-(1-carboxyvinyl)-D-glucosamine + NADH + H+ (R03191, EC 1.3.1.98). Catalysed by UDP-N-acetylmuramate dehydrogenase: SK066_12490. Alternatively: UDP-N-acetylmuramate + NADP+ <=> UDP-N-acetyl-3-(1-carboxyvinyl)-D-glucosamine + NADPH + H+ (R03192, EC 1.3.1.98). Catalysed by UDP-N-acetylmuramate dehydrogenase: SK066_12490.

[Reaction sequence 2]
1. D-Glucose 1-phosphate => dTDP-glucose. dTTP + D-Glucose 1-phosphate <=> Diphosphate + dTDP-glucose (R02328, EC 2.7.7.24). Catalysed by glucose-1-phosphate thymidylyltransferase: SK066_03735.
2. dTDP-glucose => dTDP-4-oxo-6-deoxy-D-glucose. dTDP-glucose <=> dTDP-4-oxo-6-deoxy-D-glucose + H2O (R06513, EC 4.2.1.46). Catalysed by dTDP-glucose 4,6-dehydratase: rfbB (SK066_03745).
3. dTDP-4-oxo-6-deoxy-D-glucose <=> dTDP-4-dehydro-beta-L-rhamnose (R06514, EC 5.1.3.13). Catalysed by dTDP-4-dehydrorhamnose 3,5-epimerase: rfbC (SK066_03740).
4. dTDP-4-dehydro-beta-L-rhamnose => dTDP-L-rhamnose. dTDP-L-rhamnose + NADP+ <=> dTDP-4-dehydro-beta-L-rhamnose + NADPH + H+ (R02777, EC 1.1.1.133). Catalysed by dTDP-4-dehydrorhamnose reductase: rfbD (SK066_03750).

[Reaction sequence 3]
1. alpha-D-Glucose => alpha-D-Glucose 6-phosphate. ATP + alpha-D-Glucose <=> ADP + alpha-D-Glucose 6-phosphate (R01786, EC 2.7.1.2). Catalysed by glucokinase: SK066_00695, SK066_21300.
2. alpha-D-Glucose 6-phosphate => D-Glucose 1-phosphate. D-Glucose 1-phosphate <=> alpha-D-Glucose 6-phosphate (R00959, EC 5.4.2.2). Catalysed by phosphoglucomutase: SK066_03255.
3. D-Glucose 1-phosphate => UDP-glucose. UTP + D-Glucose 1-phosphate <=> Diphosphate + UDP-glucose (R00289, EC 2.7.7.9). Catalysed by UTP--glucose-1-phosphate uridylyltransferase: galU (SK066_03665), galU (SK066_03670), galU (SK066_19815), galU (SK066_21225).

[Reaction sequence 4]
1. alpha-D-Galactose => alpha-D-Galactose 1-phosphate. ATP + alpha-D-Galactose <=> ADP + alpha-D-Galactose 1-phosphate (R01092, EC 2.7.1.6). Catalysed by galactokinase: SK066_06455, SK066_09905.
2. alpha-D-Galactose 1-phosphate => UDP-alpha-D-galactose. UDP-glucose + alpha-D-Galactose 1-phosphate <=> D-Glucose 1-phosphate + UDP-alpha-D-galactose (R00955, EC 2.7.7.12). Catalysed by UDPglucose--hexose-1-phosphate uridylyltransferase: SK066_06465.

[Reaction sequence 5]
1. GDP-mannose => GDP-4-dehydro-6-deoxy-D-mannose. GDP-mannose <=> GDP-4-dehydro-6-deoxy-D-mannose + H2O (R00888, EC 4.2.1.47). Catalysed by GDPmannose 4,6-dehydratase: gmd (SK066_03435), gmd (SK066_21210).
2. GDP-4-dehydro-6-deoxy-D-mannose => GDP-L-fucose. GDP-L-fucose + NADP+ <=> GDP-4-dehydro-6-deoxy-D-mannose + NADPH + H+ (R05692, EC 1.1.1.271). Catalysed by GDP-L-fucose synthase: SK066_03440, SK066_21215.

[Reaction sequence 6 (genes listed for only part of it)]
1. D-Fructose 6-phosphate <=> D-Mannose 6-phosphate. D-Mannose 6-phosphate <=> D-Fructose 6-phosphate (R00772, EC 5.3.1.8). Catalysed by mannose-6-phosphate isomerase: SK066_16860; mannose-1-phosphate guanylyltransferase / mannose-6-phosphate isomerase: SK066_03445, SK066_21170.
2. D-Mannose 6-phosphate => D-Mannose 1-phosphate. Reaction R01818. No gene is listed for this step.
3. D-Mannose 1-phosphate => GDP-mannose. GTP + D-Mannose 1-phosphate <=> Diphosphate + GDP-mannose (R00885, EC 2.7.7.13). Catalysed by mannose-1-phosphate guanylyltransferase / mannose-6-phosphate isomerase: SK066_03445, SK066_21170.
4. GDP-mannose => GDP-4-dehydro-6-deoxy-D-mannose. Reaction R00888 (gmd), as in step 1 of reaction sequence 5.
5. GDP-4-dehydro-6-deoxy-D-mannose => GDP-4-amino-4,6-dideoxy-alpha-D-mannose. Reaction R10460. No gene is listed for this step.

[Further reactions]
UDP-glucose => UDP-glucuronate. UDP-glucose + H2O + 2 NAD+ <=> UDP-glucuronate + 2 NADH + 2 H+ (R00286, EC 1.1.1.22). Catalysed by UDPglucose 6-dehydrogenase: SK066_03430, SK066_21160.
UDP-N-acetyl-alpha-D-glucosamine <=> UDP-N-acetyl-D-mannosamine (R00420, EC 5.1.3.14). Catalysed by UDP-N-acetylglucosamine 2-epimerase (non-hydrolysing): wecB (SK066_03165).
UDP-glucose <=> UDP-alpha-D-galactose (R00291, EC 5.1.3.2). Catalysed by UDP-glucose 4-epimerase: SK066_03470, galE (SK066_06460).
D-Glucose 1-phosphate => ADP-glucose. ATP + D-Glucose 1-phosphate <=> Diphosphate + ADP-glucose (R00948, EC 2.7.7.27). Catalysed by glucose-1-phosphate adenylyltransferase: SK066_10695, glgD (SK066_12990), SK066_12995.
alpha-D-Glucose 6-phosphate <=> D-Fructose 6-phosphate (R13199, EC 5.3.1.9). Catalysed by glucose-6-phosphate isomerase: SK066_17270.
UDP-glucose => UDP-6-sulfoquinovose. UDP-glucose + Sulfite <=> UDP-6-sulfoquinovose + H2O (R05775, EC 3.13.1.1). Catalysed by UDP-sulfoquinovose synthase: SK066_13645.
D-Fructose => D-Fructose 6-phosphate. ATP + D-Fructose <=> ADP + D-Fructose 6-phosphate (R00760, EC 2.7.1.4). Catalysed by fructokinase: SK066_16595.

This pathway is Biosynthesis of nucleotide sugars - Paenibacillus hunanensis.
KEGG pathway phk01250
Class: Pathway map

[Modules complete in this genome]
UDP-Glc biosynthesis, Glc => UDP-Glc (M00549)
UDP-Gal biosynthesis, Gal => UDP-Gal (M00554)
dTDP-L-Rha biosynthesis, Glc-1P => dTDP-L-Rha (M00793)
UDP-GlcNAc biosynthesis, prokaryotes, Fru-6P => UDP-GlcNAc (M00909)
UDP-MurNAc biosynthesis, Fru-6P => UDP-MurNAc (M00995)
GDP-L-Fuc biosynthesis, GDP-Man => GDP-L-Fuc (M01016)
